AGORA2 Helicobacter pylori Hp H 10: Reactions with no subsystem
Organism: Helicobacter pylori Hp H 10
1 reaction.

1. bio1
   0.0030965 10-Formyltetrahydrofolate + 0.0030965 2-Demethylmenaquinone 8 + 0.0030965 5-Methyltetrahydrofolate + 0.0030965 acyl carrier protein + 0.025011 Peptidoglycan polymer (n subunits) + 0.0030965 Adenosylcobalamin + 0.42793 L-alanine + 0.0030965 S-Adenosyl-L-methionine + 0.2467 L-arginine + 0.20083 L-asparagine + 0.20083 L-aspartate + 40.1102 ATP + 0.0030965 calcium(2+) + 0.0030965 Chloride + 0.010648 cardiolipin (tetraoctadecanoyl, n-C18:0) + 0.010648 cardiolipin (14-methyl-hexadecanoyl, anteiso-C17) + 0.010648 cardiolipin (15-methyl-hexadecanoyl, iso-C17) + 0.0030965 Coenzyme A + 0.0030965 Co2+ + 0.025011 core oligosaccharide lipid A + 0.084104 CTP + 0.0030965 Cu2+ + 0.076147 L-cysteine + 0.019483 dATP + 0.012562 dCTP + 0.012562 dGTP + DNA replication + 0.02504 dTDP-L-rhamnose + 0.019483 dTTP + 0.0030965 Flavin adenine dinucleotide oxidized + 0.0030965 Fe2+ + 0.0030965 Fe3+ + 0.21909 L-glutamine + 0.21909 L-glutamate + 0.50987 Glycine + 0.0030965 Reduced glutathione + 0.13541 GTP + 35.5403 Water + 0.079264 L-histidine + 0.2418 L-isoleucine + 0.0030965 potassium + 0.02504 KDO(2)-lipid IV(A) with laurate + 0.37539 L-leucine + 0.28544 L-lysine + 0.1278 L-methionine + 0.0030965 magnesium + 0.0030965 Mn2+ + 0.0030965 Menaquinone 8 + 0.0030965 Nicotinamide adenine dinucleotide + 0.0030965 Nicotinamide adenine dinucleotide phosphate + 0.010648 phosphatidylethanolamine (dioctadecanoyl, n-C18:0) + 0.010648 Phosphatidylethanolamine (14-methyl-hexadecanoyl, anteiso-C17) + 0.010648 Phosphatidylethanolamine (15-methyl-hexadecanoyl, iso-C17) + 0.010648 Phosphatidylglycerol (dioctadecanoyl, n-C18:0) + 0.010648 Phosphatidylglycerol (14-methyl-hexadecanoyl, anteiso-C17) + 0.010648 Phosphatidylglycerol (15-methyl-hexadecanoyl, iso-C17) + 0.15452 L-phenylalanine + 0.0030965 Protoheme + 0.18435 L-proline + Protein biosynthesis + 0.0030965 Putrescine + 0.0030965 Pyridoxal 5-phosphate + 0.0030965 Ubiquinone-8 + 0.0030965 Riboflavin + RNA transcription + 0.17946 L-serine + 0.0030965 Siroheme + 0.0030965 sulfate + 0.0030965 Spermidine + 0.0030965 5,6,7,8-Tetrahydrofolate + 0.0030965 Thiamine diphosphate + 0.21107 L-threonine + 0.047202 L-tryptophan + 0.12068 L-tyrosine + 0.025011 Undecaprenyl diphosphate + 0.090832 UTP + 0.35223 L-valine + 0.0030965 Zinc -> 0.025011 Peptidoglycan polymer (n-1 subunits) + 40 ADP + 0.0030965 apoprotein + Produced biomass + 0.0030965 Cobinamide + 0.0030965 5,6-Dimethylbenzimidazole + 40 proton + 39.9969 hydrogenphosphate + 0.48461 Diphosphate  (cytoplasm)